Model Exported from COBRA Toolbox (hongzhonglu/yeast_GEM_multi_omics_analysis): Citrate cycle (TCA cycle)
Organism: Saccharomyces cerevisiae S288C
12 reactions and 21 genes.

1. fumarase, cytoplasmic
   fumarate + H2O ⇌ (S)-malate  (cytoplasm)
   Genes: FUM1

2. malate dehydrogenase, cytoplasmic
   (S)-malate + NAD ⇌ H+ + NADH + oxaloacetate  (cytoplasm)
   Genes: MDH2

3. isocitrate dehydrogenase (NAD+)
   isocitrate + NAD → 2-oxoglutarate + CO2 + NADH  (cytoplasm)
   Genes: IDH1 and IDH2

4. oxoglutarate dehydrogenase (lipoamide)
   2-oxoglutarate + H+ + lipoamide → CO2 + S(8)-succinyldihydrolipoamide  (cytoplasm)
   Genes: (KGD2 and LPD1 and KGD1 and KGD4) or (KGD2 and LPD1 and KGD1)

5. oxoglutarate dehydrogenase (dihydrolipoamide S-succinyltransferase)
   CoA + S(8)-succinyldihydrolipoamide → dihydrolipoamide + succinyl-CoA  (cytoplasm)
   Genes: (KGD2 and LPD1 and KGD1 and KGD4) or (KGD2 and LPD1 and KGD1)

6. succinate-CoA ligase (ADP-forming)
   ADP + phosphate + succinyl-CoA → ATP + CoA + succinate  (cytoplasm)
   Genes: LSC2 and LSC1

7. succinate dehydrogenase (ubiquinone-6)
   succinate + ubiquinone-6 ⇌ fumarate + ubiquinol-6  (cytoplasm)
   Genes: (SDH4 and SDH9 and SDH3 and SDH2) or (SDH4 and SDH3 and SDH1 and SDH2) or (SHH4 and SDH9 and SDH3 and SDH2)

8. fumarase
   fumarate + H2O ⇌ (S)-malate  (cytoplasm)
   Genes: FUM1

9. malate dehydrogenase
   (S)-malate + NAD ⇌ H+ + NADH + oxaloacetate  (cytoplasm)
   Genes: MDH1

10. citrate synthase
   acetyl-CoA + H2O + oxaloacetate → citrate + CoA + H+  (cytoplasm)
   Genes: CIT1 or CIT3

11. malate dehydrogenase, peroxisomal
   (S)-malate + NAD ⇌ H+ + NADH + oxaloacetate  (cytoplasm)
   Genes: MDH3

12. isocitrate dehydrogenase
   isocitrate + NADP(+) → 2-oxoglutarate + CO2 + NADPH  (cytoplasm)
   Genes: IDP1